Pathway: RNA polymerase - Streptomyces sp. FR-008
KEGG pathway stfr03020
Organism: Streptomyces sp. FR-008 (Prokaryotes > Bacteria > Actinomycetota > Streptomyces)
Genes are placed on KEGG's reference pathway by orthology. The organism may not use every step.
Only part of this genome's gene assignments is listed here.
Class: Genetic Information Processing > Transcription

[Genes]
rpoA (SFR_4426): DNA-directed RNA polymerase subunit alpha [K03040; EC 2.7.7.6]
rpoB (SFR_4370): DNA-directed RNA polymerase subunit beta [K03043; EC 2.7.7.6]
SFR_4371: DNA-directed RNA polymerase subunit beta' [K03046; EC 2.7.7.6]
SFR_6249: DNA-directed RNA polymerase subunit omega [K03060; EC 2.7.7.6]
